# Metabolic pathways - Halothiobacillus neapolitanus (part 2 of 6)
KEGG pathway hna01100
Organism: Halothiobacillus neapolitanus (Prokaryotes > Bacteria > other Gammaproteobacteria > Halothiobacillus)
The steps and any description are KEGG's general ones. This genome's genes are matched to them by orthology.

Histidine biosynthesis, PRPP => histidine (module M00026, complete in this genome):
5. N-(5'-Phospho-D-1'-ribulosylformimino)-5-amino-1-(5''-phospho-D-ribosyl)-4-imidazolecarboxamide <=> D-erythro-1-(Imidazol-4-yl)glycerol 3-phosphate. N-(5'-Phospho-D-1'-ribulosylformimino)-5-amino-1-(5''-phospho-D-ribosyl)-4-imidazolecarboxamide + L-Glutamine <=> D-erythro-1-(Imidazol-4-yl)glycerol 3-phosphate + 1-(5'-Phosphoribosyl)-5-amino-4-imidazolecarboxamide + L-Glutamate (R04558, EC 4.3.2.10). Catalysed by imidazole glycerol-phosphate synthase subunit HisF: Hneap_0114; imidazole glycerol-phosphate synthase subunit HisH: Hneap_0112.
6. D-erythro-1-(Imidazol-4-yl)glycerol 3-phosphate <=> 3-(Imidazol-4-yl)-2-oxopropyl phosphate. D-erythro-1-(Imidazol-4-yl)glycerol 3-phosphate <=> 3-(Imidazol-4-yl)-2-oxopropyl phosphate + H2O (R03457, EC 4.2.1.19). Catalysed by imidazoleglycerol-phosphate dehydratase: Hneap_0111.
7. 3-(Imidazol-4-yl)-2-oxopropyl phosphate <=> L-Histidinol phosphate. L-Histidinol phosphate + 2-Oxoglutarate <=> 3-(Imidazol-4-yl)-2-oxopropyl phosphate + L-Glutamate (R03243, EC 2.6.1.9). Catalysed by histidinol-phosphate aminotransferase: Hneap_0768, Hneap_1335.
8. L-Histidinol phosphate <=> L-Histidinol. L-Histidinol phosphate + H2O <=> L-Histidinol + Orthophosphate (R03013, EC 3.1.3.15). Catalysed by histidinol-phosphatase: Hneap_1217.
9. L-Histidinol <=> L-Histidinal. L-Histidinol + NAD+ <=> L-Histidinal + NADH + H+ (R03012, EC 1.1.1.23). Catalysed by histidinol dehydrogenase: Hneap_0767.
10. L-Histidinal <=> L-Histidine. L-Histidinal + H2O + NAD+ <=> L-Histidine + NADH + H+ (R01163, EC 1.1.1.23). Catalysed by histidinol dehydrogenase: Hneap_0767.

Glycolysis (Embden-Meyerhof pathway), glucose => pyruvate (module M00001, complete in this genome):
1. alpha-D-Glucose <=> alpha-D-Glucose 6-phosphate. ATP + alpha-D-Glucose <=> ADP + alpha-D-Glucose 6-phosphate (R01786, EC 2.7.1.2). Catalysed by glucokinase: Hneap_1241.
2. alpha-D-Glucose 6-phosphate <=> D-Fructose 6-phosphate. Reaction R13199 (Hneap_0995), as in step 9 of module M00004.
3. D-Fructose 6-phosphate <=> D-Fructose 1,6-bisphosphate. ATP + D-Fructose 6-phosphate <=> ADP + D-Fructose 1,6-bisphosphate (R00756, EC 2.7.1.11). Catalysed by ATP-dependent phosphofructokinase / diphosphate-dependent phosphofructokinase: Hneap_1858.
4. D-Fructose 1,6-bisphosphate <=> Glycerone phosphate + D-Glyceraldehyde 3-phosphate. Reaction R01068 (Hneap_0405), as in step 5 of module M00165.
5. Glycerone phosphate <=> D-Glyceraldehyde 3-phosphate. Reaction R01015 (Hneap_1966), as in step 4 of module M00165.
6. D-Glyceraldehyde 3-phosphate <=> 3-Phospho-D-glyceroyl phosphate. Reaction R01061 (Hneap_0408), as in step 3 of module M00165.
7. 3-Phospho-D-glyceroyl phosphate <=> 3-Phospho-D-glycerate. Reaction R01512 (Hneap_0407), as in step 2 of module M00165.
8. 3-Phospho-D-glycerate <=> 2-Phospho-D-glycerate. 2-Phospho-D-glycerate <=> 3-Phospho-D-glycerate (R01518, EC 5.4.2.12). Catalysed by 2,3-bisphosphoglycerate-independent phosphoglycerate mutase: Hneap_0120.
9. 2-Phospho-D-glycerate <=> Phosphoenolpyruvate. 2-Phospho-D-glycerate <=> Phosphoenolpyruvate + H2O (R00658, EC 4.2.1.11). Catalysed by enolase 1/2/3: Hneap_0664, Hneap_0970.
10. Phosphoenolpyruvate <=> Pyruvate. ATP + Pyruvate <=> ADP + Phosphoenolpyruvate (R00200, EC 2.7.1.40). Catalysed by pyruvate kinase: Hneap_0406.

Lysine biosynthesis, succinyl-DAP pathway, aspartate => lysine (module M00016, complete in this genome):
1. L-Aspartate <=> 4-Phospho-L-aspartate. ATP + L-Aspartate <=> ADP + 4-Phospho-L-aspartate (R00480, EC 2.7.2.4). Catalysed by aspartate kinase: Hneap_0358.
2. 4-Phospho-L-aspartate <=> L-Aspartate 4-semialdehyde. L-Aspartate 4-semialdehyde + Orthophosphate + NADP+ <=> 4-Phospho-L-aspartate + NADPH + H+ (R02291, EC 1.2.1.11). Catalysed by aspartate-semialdehyde dehydrogenase: Hneap_1715.
3. L-Aspartate 4-semialdehyde <=> (2S,4S)-4-Hydroxy-2,3,4,5-tetrahydrodipicolinate. L-Aspartate 4-semialdehyde + Pyruvate <=> (2S,4S)-4-Hydroxy-2,3,4,5-tetrahydrodipicolinate + H2O (R10147, EC 4.3.3.7). Catalysed by 4-hydroxy-tetrahydrodipicolinate synthase: Hneap_0678.
4. (2S,4S)-4-Hydroxy-2,3,4,5-tetrahydrodipicolinate <=> 2,3,4,5-Tetrahydrodipicolinate. 2,3,4,5-Tetrahydrodipicolinate + NAD+ + H2O <=> (2S,4S)-4-Hydroxy-2,3,4,5-tetrahydrodipicolinate + NADH + H+ (R04198, EC 1.17.1.8). Catalysed by 4-hydroxy-tetrahydrodipicolinate reductase: Hneap_1564. Alternatively: 2,3,4,5-Tetrahydrodipicolinate + NADP+ + H2O <=> (2S,4S)-4-Hydroxy-2,3,4,5-tetrahydrodipicolinate + NADPH + H+ (R04199, EC 1.17.1.8). Catalysed by 4-hydroxy-tetrahydrodipicolinate reductase: Hneap_1564.
5. 2,3,4,5-Tetrahydrodipicolinate <=> N-Succinyl-2-L-amino-6-oxoheptanedioate. Succinyl-CoA + 2,3,4,5-Tetrahydrodipicolinate + H2O <=> CoA + N-Succinyl-2-L-amino-6-oxoheptanedioate (R04365, EC 2.3.1.117). Catalysed by 2,3,4,5-tetrahydropyridine-2,6-dicarboxylate N-succinyltransferase: Hneap_0250.
6. N-Succinyl-2-L-amino-6-oxoheptanedioate <=> N-Succinyl-LL-2,6-diaminoheptanedioate. N-Succinyl-LL-2,6-diaminoheptanedioate + 2-Oxoglutarate <=> N-Succinyl-2-L-amino-6-oxoheptanedioate + L-Glutamate (R04475, EC 2.6.1.17). Catalysed by acetylornithine/N-succinyldiaminopimelate aminotransferase: Hneap_1346; N-succinyldiaminopimelate aminotransferase: Hneap_0252.
7. N-Succinyl-LL-2,6-diaminoheptanedioate <=> LL-2,6-Diaminoheptanedioate. N-Succinyl-LL-2,6-diaminoheptanedioate + H2O <=> Succinate + LL-2,6-Diaminoheptanedioate (R02734, EC 3.5.1.18). Catalysed by succinyl-diaminopimelate desuccinylase: Hneap_2246.
8. LL-2,6-Diaminoheptanedioate <=> meso-2,6-Diaminoheptanedioate (R02735, EC 5.1.1.7). Catalysed by diaminopimelate epimerase: Hneap_0380.
9. meso-2,6-Diaminoheptanedioate <=> L-Lysine. meso-2,6-Diaminoheptanedioate <=> L-Lysine + CO2 (R00451, EC 4.1.1.20). Catalysed by diaminopimelate decarboxylase: Hneap_1835, Hneap_2176.

Pimeloyl-ACP biosynthesis, BioC-BioH pathway, malonyl-ACP => pimeloyl-ACP (module M00572, complete in this genome):
1. Malonyl-[acyl-carrier protein] <=> Malonyl-[acp] methyl ester. S-Adenosyl-L-methionine + Malonyl-[acyl-carrier protein] <=> S-Adenosyl-L-homocysteine + Malonyl-[acp] methyl ester (R09543, EC 2.1.1.197). Catalysed by malonyl-CoA O-methyltransferase: Hneap_1881.
2. Malonyl-[acp] methyl ester <=> 3-Ketoglutaryl-[acp] methyl ester. Malonyl-[acp] methyl ester + Malonyl-[acyl-carrier protein] <=> 3-Ketoglutaryl-[acp] methyl ester + CO2 + Acyl-carrier protein (R10115, EC 2.3.1.179, 2.3.1.41). Catalysed by 3-oxoacyl-[acyl-carrier-protein] synthase I: Hneap_0983, Hneap_2239; 3-oxoacyl-[acyl-carrier-protein] synthase II: Hneap_0062, Hneap_1922.
3. 3-Ketoglutaryl-[acp] methyl ester <=> 3-Hydroxyglutaryl-[acp] methyl ester. 3-Ketoglutaryl-[acp] methyl ester + NADPH + H+ <=> 3-Hydroxyglutaryl-[acp] methyl ester + NADP+ (R10116, EC 1.1.1.100). Catalysed by 3-oxoacyl-[acyl-carrier protein] reductase: Hneap_1924, Hneap_2241.
4. 3-Hydroxyglutaryl-[acp] methyl ester <=> Enoylglutaryl-[acp] methyl ester. 3-Hydroxyglutaryl-[acp] methyl ester <=> Enoylglutaryl-[acp] methyl ester + H2O (R10117, EC 4.2.1.59). Catalysed by 3-hydroxyacyl-[acyl-carrier-protein] dehydratase: Hneap_1443.
5. Enoylglutaryl-[acp] methyl ester <=> Glutaryl-[acp] methyl ester. Enoylglutaryl-[acp] methyl ester + NADPH + H+ <=> Glutaryl-[acp] methyl ester + NADP+ (R10118, EC 1.3.1.10). Catalysed by enoyl-[acyl-carrier protein] reductase I: Hneap_0392.
6. Glutaryl-[acp] methyl ester <=> 3-Ketopimeloyl-[acp] methyl ester. Glutaryl-[acp] methyl ester + Malonyl-[acyl-carrier protein] <=> 3-Ketopimeloyl-[acp] methyl ester + CO2 + Acyl-carrier protein (R10119, EC 2.3.1.179, 2.3.1.41). Catalysed by 3-oxoacyl-[acyl-carrier-protein] synthase I: Hneap_0983, Hneap_2239; 3-oxoacyl-[acyl-carrier-protein] synthase II: Hneap_0062, Hneap_1922.
7. 3-Ketopimeloyl-[acp] methyl ester <=> 3-Hydroxypimeloyl-[acp] methyl ester. 3-Ketopimeloyl-[acp] methyl ester + NADPH + H+ <=> 3-Hydroxypimeloyl-[acp] methyl ester + NADP+ (R10120, EC 1.1.1.100). Catalysed by 3-oxoacyl-[acyl-carrier protein] reductase: Hneap_1924, Hneap_2241.
8. 3-Hydroxypimeloyl-[acp] methyl ester <=> Enoylpimeloyl-[acp] methyl ester. 3-Hydroxypimeloyl-[acp] methyl ester <=> Enoylpimeloyl-[acp] methyl ester + H2O (R10121, EC 4.2.1.59). Catalysed by 3-hydroxyacyl-[acyl-carrier-protein] dehydratase: Hneap_1443.
9. Enoylpimeloyl-[acp] methyl ester <=> Pimeloyl-[acyl-carrier protein] methyl ester. Enoylpimeloyl-[acp] methyl ester + NADPH + H+ <=> Pimeloyl-[acyl-carrier protein] methyl ester + NADP+ (R10122, EC 1.3.1.10). Catalysed by enoyl-[acyl-carrier protein] reductase I: Hneap_0392.
10. Pimeloyl-[acyl-carrier protein] methyl ester <=> Pimeloyl-[acyl-carrier protein]. Pimeloyl-[acyl-carrier protein] methyl ester + H2O <=> Pimeloyl-[acyl-carrier protein] + Methanol (R09725, EC 3.1.1.85). Catalysed by pimeloyl-[acyl-carrier protein] methyl ester esterase: Hneap_1882.

Deoxyribonucleotide biosynthesis, ADP/GDP/CDP/UDP => dATP/dGTP/dCTP/dUTP (module M00053, complete in this genome):
1. ADP <=> dADP. dADP + Thioredoxin disulfide + H2O <=> Thioredoxin + ADP (R02017, EC 1.17.4.1). Catalysed by ribonucleoside-diphosphate reductase alpha chain: Hneap_1010; ribonucleoside-diphosphate reductase beta chain: Hneap_1009.
2. dADP <=> dATP. ATP + dADP <=> ADP + dATP (R01137, EC 2.7.4.6). Catalysed by nucleoside-diphosphate kinase: Hneap_2190.
3. New starting compound: GDP <=> dGDP. dGDP + Thioredoxin disulfide + H2O <=> GDP + Thioredoxin (R02019, EC 1.17.4.1). Catalysed by ribonucleoside-diphosphate reductase alpha chain: Hneap_1010; ribonucleoside-diphosphate reductase beta chain: Hneap_1009.
4. dGDP <=> dGTP. ATP + dGDP <=> ADP + dGTP (R01857, EC 2.7.4.6). Catalysed by nucleoside-diphosphate kinase: Hneap_2190.
5. New starting compound: CDP <=> dCDP. dCDP + Thioredoxin disulfide + H2O <=> Thioredoxin + CDP (R02024, EC 1.17.4.1). Catalysed by ribonucleoside-diphosphate reductase alpha chain: Hneap_1010; ribonucleoside-diphosphate reductase beta chain: Hneap_1009.
6. dCDP <=> dCTP. ATP + dCDP <=> ADP + dCTP (R02326, EC 2.7.4.6). Catalysed by nucleoside-diphosphate kinase: Hneap_2190.
7. New starting compound: UDP <=> dUDP. dUDP + Thioredoxin disulfide + H2O <=> Thioredoxin + UDP (R02018, EC 1.17.4.1). Catalysed by ribonucleoside-diphosphate reductase alpha chain: Hneap_1010; ribonucleoside-diphosphate reductase beta chain: Hneap_1009.
8. dUDP <=> dUTP. ATP + dUDP <=> ADP + dUTP (R02331, EC 2.7.4.6). Catalysed by nucleoside-diphosphate kinase: Hneap_2190.

Siroheme biosynthesis, glutamyl-tRNA => siroheme (module M00846, complete in this genome):
1. L-Glutamyl-tRNA(Glu) <=> (S)-4-Amino-5-oxopentanoate. Reaction R04109 (Hneap_1043), as in step 2 of module M00121.
2. (S)-4-Amino-5-oxopentanoate <=> 5-Aminolevulinate. Reaction R02272 (Hneap_1239, Hneap_2385), as in step 3 of module M00121.
3. 5-Aminolevulinate <=> Porphobilinogen. Reaction R00036 (Hneap_1172), as in step 4 of module M00121.
4. Porphobilinogen <=> Hydroxymethylbilane. Reaction R00084 (Hneap_2161), as in step 5 of module M00121.
5. Hydroxymethylbilane <=> Uroporphyrinogen III. Reaction R03165 (Hneap_1109, Hneap_2162), as in step 6 of module M00121.
6. Uroporphyrinogen III <=> Precorrin 2. 2 S-Adenosyl-L-methionine + Uroporphyrinogen III <=> 2 S-Adenosyl-L-homocysteine + Precorrin 2 (R03194, EC 2.1.1.107). Catalysed by uroporphyrin-III C-methyltransferase / precorrin-2 dehydrogenase / sirohydrochlorin ferrochelatase: Hneap_1111; uroporphyrin-III C-methyltransferase: Hneap_2163.
7. Precorrin 2 <=> Sirohydrochlorin. Precorrin 2 + NAD+ <=> Sirohydrochlorin + NADH + H+ (R03947, EC 1.3.1.76). Catalysed by uroporphyrin-III C-methyltransferase / precorrin-2 dehydrogenase / sirohydrochlorin ferrochelatase: Hneap_1111.
8. Sirohydrochlorin <=> Siroheme. Siroheme + 2 H+ <=> Fe2+ + Sirohydrochlorin (R02864, EC 4.99.1.4). Catalysed by uroporphyrin-III C-methyltransferase / precorrin-2 dehydrogenase / sirohydrochlorin ferrochelatase: Hneap_1111.

PreQ1 biosynthesis, GTP => 7-Aminomethyl-7-deazaguanine (module M00988, complete in this genome):
1. GTP <=> Formamidopyrimidine nucleoside triphosphate. Reaction R00428 (Hneap_2117, Hneap_1681), as in step 1 of module M00126.
2. Formamidopyrimidine nucleoside triphosphate <=> 2,5-Diaminopyrimidine nucleoside triphosphate. Reaction R05046 (Hneap_2117, Hneap_1681), as in step 2 of module M00126.
3. 2,5-Diaminopyrimidine nucleoside triphosphate <=> 2,5-Diamino-6-(5'-triphosphoryl-3',4'-trihydroxy-2'-oxopentyl)-amino-4-oxopyrimidine. Reaction R05048 (Hneap_2117, Hneap_1681), as in step 3 of module M00126.
4. 2,5-Diamino-6-(5'-triphosphoryl-3',4'-trihydroxy-2'-oxopentyl)-amino-4-oxopyrimidine <=> 7,8-Dihydroneopterin 3'-triphosphate. Reaction R04639 (Hneap_2117, Hneap_1681), as in step 4 of module M00126.
5. 7,8-Dihydroneopterin 3'-triphosphate <=> 6-Carboxy-5,6,7,8-tetrahydropterin. 7,8-Dihydroneopterin 3'-triphosphate + H2O <=> 6-Carboxy-5,6,7,8-tetrahydropterin + Acetaldehyde + Triphosphate (R09959, EC 4.1.2.50). Catalysed by 6-pyruvoyltetrahydropterin/6-carboxytetrahydropterin synthase: Hneap_1680.
6. 6-Carboxy-5,6,7,8-tetrahydropterin <=> 7-Carboxy-7-carbaguanine. 6-Carboxy-5,6,7,8-tetrahydropterin <=> 7-Carboxy-7-carbaguanine + Ammonia (R10002, EC 4.3.99.3). Catalysed by 7-carboxy-7-deazaguanine synthase: Hneap_0538.
7. 7-Carboxy-7-carbaguanine <=> 7-Cyano-7-carbaguanine. 2 ATP + Ammonia + 7-Carboxy-7-carbaguanine <=> 2 AMP + 2 Diphosphate + 7-Cyano-7-carbaguanine (R09978, EC 6.3.4.20). Catalysed by 7-cyano-7-deazaguanine synthase: Hneap_0539.
8. 7-Cyano-7-carbaguanine <=> 7-Aminomethyl-7-carbaguanine. 7-Aminomethyl-7-carbaguanine + 2 NADP+ <=> 7-Cyano-7-carbaguanine + 2 NADPH + 2 H+ (R07605, EC 1.7.1.13). Catalysed by 7-cyano-7-deazaguanine reductase: Hneap_0160.

Shikimate pathway, phosphoenolpyruvate + erythrose-4P => chorismate (module M00022, complete in this genome):
1. Phosphoenolpyruvate + D-Erythrose 4-phosphate <=> 2-Dehydro-3-deoxy-D-arabino-heptonate 7-phosphate. Phosphoenolpyruvate + D-Erythrose 4-phosphate + H2O <=> 2-Dehydro-3-deoxy-D-arabino-heptonate 7-phosphate + Orthophosphate (R01826, EC 2.5.1.54). Catalysed by 3-deoxy-7-phosphoheptulonate synthase: Hneap_1733.
2. 2-Dehydro-3-deoxy-D-arabino-heptonate 7-phosphate <=> 3-Dehydroquinate. 2-Dehydro-3-deoxy-D-arabino-heptonate 7-phosphate <=> 3-Dehydroquinate + Orthophosphate (R03083, EC 4.2.3.4). Catalysed by shikimate kinase / 3-dehydroquinate synthase: Hneap_2279.
3. 3-Dehydroquinate <=> 3-Dehydroshikimate. 3-Dehydroquinate <=> 3-Dehydroshikimate + H2O (R03084, EC 4.2.1.10). Catalysed by 3-dehydroquinate dehydratase II: Hneap_1369.
4. 3-Dehydroshikimate <=> Shikimate. Shikimate + NADP+ <=> 3-Dehydroshikimate + NADPH + H+ (R02413, EC 1.1.1.25). Catalysed by shikimate dehydrogenase: Hneap_0694.
5. Shikimate <=> Shikimate 3-phosphate. ATP + Shikimate <=> ADP + Shikimate 3-phosphate (R02412, EC 2.7.1.71). Catalysed by shikimate kinase: Hneap_1942; shikimate kinase / 3-dehydroquinate synthase: Hneap_2279.
6. Shikimate 3-phosphate <=> 5-O-(1-Carboxyvinyl)-3-phosphoshikimate. Phosphoenolpyruvate + Shikimate 3-phosphate <=> Orthophosphate + 5-O-(1-Carboxyvinyl)-3-phosphoshikimate (R03460, EC 2.5.1.19). Catalysed by 3-phosphoshikimate 1-carboxyvinyltransferase: Hneap_1333.
7. 5-O-(1-Carboxyvinyl)-3-phosphoshikimate <=> Chorismate. 5-O-(1-Carboxyvinyl)-3-phosphoshikimate <=> Chorismate + Orthophosphate (R01714, EC 4.2.3.5). Catalysed by chorismate synthase: Hneap_1833.

Citrate cycle, first carbon oxidation, oxaloacetate => 2-oxoglutarate (module M00010, complete in this genome):
1. Oxaloacetate + Acetyl-CoA <=> Citrate. Citrate + CoA <=> Acetyl-CoA + H2O + Oxaloacetate (R00351, EC 2.3.3.1). Catalysed by citrate synthase: Hneap_2141.
2. Citrate <=> Isocitrate. Citrate <=> cis-Aconitate + H2O (R01325, EC 4.2.1.3). Catalysed by aconitate hydratase 2 / 2-methylisocitrate dehydratase: Hneap_1064. Then: Isocitrate <=> cis-Aconitate + H2O (R01900, EC 4.2.1.3). Catalysed by aconitate hydratase 2 / 2-methylisocitrate dehydratase: Hneap_1064. Alternatively: Citrate <=> Isocitrate (R01324, EC 4.2.1.3). Catalysed by aconitate hydratase 2 / 2-methylisocitrate dehydratase: Hneap_1064.
3. Isocitrate <=> 2-Oxoglutarate. Isocitrate + NADP+ <=> Oxalosuccinate + NADPH + H+ (R01899, EC 1.1.1.42). Catalysed by isocitrate dehydrogenase: Hneap_0618. Then: Oxalosuccinate <=> 2-Oxoglutarate + CO2 (R00268, EC 1.1.1.42). Catalysed by isocitrate dehydrogenase: Hneap_0618. Alternatively: Isocitrate + NADP+ <=> 2-Oxoglutarate + CO2 + NADPH + H+ (R00267, EC 1.1.1.42). Catalysed by isocitrate dehydrogenase: Hneap_0618.

UDP-MurNAc biosynthesis, Fru-6P => UDP-MurNAc (module M00995, complete in this genome):
1. D-Fructose 6-phosphate <=> D-Glucosamine 6-phosphate. L-Glutamine + D-Fructose 6-phosphate <=> L-Glutamate + D-Glucosamine 6-phosphate (R00768, EC 2.6.1.16). Catalysed by glutamine---fructose-6-phosphate transaminase (isomerizing): Hneap_1238.
2. D-Glucosamine 6-phosphate <=> alpha-D-Glucosamine 1-phosphate. alpha-D-Glucosamine 1-phosphate <=> D-Glucosamine 6-phosphate (R02060, EC 5.4.2.10). Catalysed by phosphoglucosamine mutase: Hneap_1967.
3. alpha-D-Glucosamine 1-phosphate <=> N-Acetyl-alpha-D-glucosamine 1-phosphate. Acetyl-CoA + alpha-D-Glucosamine 1-phosphate <=> CoA + N-Acetyl-alpha-D-glucosamine 1-phosphate (R05332, EC 2.3.1.157). Catalysed by bifunctional UDP-N-acetylglucosamine pyrophosphorylase / glucosamine-1-phosphate N-acetyltransferase: Hneap_2323.
4. N-Acetyl-alpha-D-glucosamine 1-phosphate <=> UDP-N-acetyl-alpha-D-glucosamine. UTP + N-Acetyl-alpha-D-glucosamine 1-phosphate <=> Diphosphate + UDP-N-acetyl-alpha-D-glucosamine (R00416, EC 2.7.7.23). Catalysed by bifunctional UDP-N-acetylglucosamine pyrophosphorylase / glucosamine-1-phosphate N-acetyltransferase: Hneap_2323.
5. UDP-N-acetyl-alpha-D-glucosamine <=> UDP-N-acetyl-3-(1-carboxyvinyl)-D-glucosamine. Phosphoenolpyruvate + UDP-N-acetyl-alpha-D-glucosamine <=> UDP-N-acetyl-3-(1-carboxyvinyl)-D-glucosamine + Orthophosphate (R00660, EC 2.5.1.7). Catalysed by UDP-N-acetylglucosamine 1-carboxyvinyltransferase: Hneap_0765.
6. UDP-N-acetyl-3-(1-carboxyvinyl)-D-glucosamine <=> UDP-N-acetylmuramate. UDP-N-acetylmuramate + NAD+ <=> UDP-N-acetyl-3-(1-carboxyvinyl)-D-glucosamine + NADH + H+ (R03191, EC 1.3.1.98). Catalysed by UDP-N-acetylmuramate dehydrogenase: Hneap_1055. Alternatively: UDP-N-acetylmuramate + NADP+ <=> UDP-N-acetyl-3-(1-carboxyvinyl)-D-glucosamine + NADPH + H+ (R03192, EC 1.3.1.98). Catalysed by UDP-N-acetylmuramate dehydrogenase: Hneap_1055.

Tryptophan biosynthesis, chorismate => tryptophan (module M00023, complete in this genome):
1. Chorismate <=> Anthranilate. Chorismate + Ammonia <=> Anthranilate + Pyruvate + H2O (R00985, EC 4.1.3.27). Catalysed by anthranilate synthase component I: Hneap_2109; anthranilate synthase component II: Hneap_0526. Alternatively: Chorismate + L-Glutamine <=> Anthranilate + Pyruvate + L-Glutamate (R00986, EC 4.1.3.27). Catalysed by anthranilate synthase component I: Hneap_2109; anthranilate synthase component II: Hneap_0526.
2. Anthranilate <=> N-(5-Phospho-D-ribosyl)anthranilate. N-(5-Phospho-D-ribosyl)anthranilate + Diphosphate <=> Anthranilate + 5-Phospho-alpha-D-ribose 1-diphosphate (R01073, EC 2.4.2.18). Catalysed by anthranilate phosphoribosyltransferase: Hneap_2049.
3. N-(5-Phospho-D-ribosyl)anthranilate <=> 1-(2-Carboxyphenylamino)-1-deoxy-D-ribulose 5-phosphate (R03509, EC 5.3.1.24). Catalysed by phosphoribosylanthranilate isomerase: Hneap_1160.
4. 1-(2-Carboxyphenylamino)-1-deoxy-D-ribulose 5-phosphate <=> Indoleglycerol phosphate. 1-(2-Carboxyphenylamino)-1-deoxy-D-ribulose 5-phosphate <=> Indoleglycerol phosphate + CO2 + H2O (R03508, EC 4.1.1.48). Catalysed by indole-3-glycerol phosphate synthase: Hneap_2048.
5. Indoleglycerol phosphate <=> L-Tryptophan. L-Serine + Indoleglycerol phosphate <=> L-Tryptophan + D-Glyceraldehyde 3-phosphate + H2O (R02722, EC 4.2.1.20). Catalysed by tryptophan synthase alpha chain: Hneap_1158; tryptophan synthase beta chain: Hneap_1159.

Ornithine biosynthesis, glutamate => ornithine (module M00028, complete in this genome):
1. L-Glutamate <=> N-Acetyl-L-glutamate. Acetyl-CoA + L-Glutamate <=> CoA + N-Acetyl-L-glutamate (R00259, EC 2.3.1.1). Catalysed by glutamate N-acetyltransferase / amino-acid N-acetyltransferase: Hneap_1997; amino-acid N-acetyltransferase: Hneap_1344.
2. N-Acetyl-L-glutamate <=> N-Acetyl-L-glutamate 5-phosphate. ATP + N-Acetyl-L-glutamate <=> ADP + N-Acetyl-L-glutamate 5-phosphate (R02649, EC 2.7.2.8). Catalysed by acetylglutamate kinase: Hneap_0179.
3. N-Acetyl-L-glutamate 5-phosphate <=> N-Acetyl-L-glutamate 5-semialdehyde. N-Acetyl-L-glutamate 5-semialdehyde + Orthophosphate + NADP+ <=> N-Acetyl-L-glutamate 5-phosphate + NADPH + H+ (R03443, EC 1.2.1.38). Catalysed by N-acetyl-gamma-glutamyl-phosphate reductase: Hneap_2143.
4. N-Acetyl-L-glutamate 5-semialdehyde <=> N-Acetylornithine. N-Acetylornithine + 2-Oxoglutarate <=> N-Acetyl-L-glutamate 5-semialdehyde + L-Glutamate (R02283, EC 2.6.1.11). Catalysed by acetylornithine/N-succinyldiaminopimelate aminotransferase: Hneap_1346.
5. N-Acetylornithine <=> L-Ornithine. N-Acetylornithine + H2O <=> Acetate + L-Ornithine (R00669, EC 3.5.1.16). Catalysed by acetylornithine deacetylase: Hneap_1225. Alternatively: N-Acetylornithine + L-Glutamate <=> L-Ornithine + N-Acetyl-L-glutamate (R02282, EC 2.3.1.35). Catalysed by glutamate N-acetyltransferase / amino-acid N-acetyltransferase: Hneap_1997.

Threonine biosynthesis, aspartate => homoserine => threonine (module M00018, complete in this genome):
1. L-Aspartate <=> 4-Phospho-L-aspartate. Reaction R00480 (Hneap_0358), as in step 1 of module M00016.
2. 4-Phospho-L-aspartate <=> L-Aspartate 4-semialdehyde. Reaction R02291 (Hneap_1715), as in step 2 of module M00016.
3. L-Aspartate 4-semialdehyde <=> L-Homoserine. L-Homoserine + NAD+ <=> L-Aspartate 4-semialdehyde + NADH + H+ (R01773, EC 1.1.1.3). Catalysed by homoserine dehydrogenase: Hneap_1393. Alternatively: L-Homoserine + NADP+ <=> L-Aspartate 4-semialdehyde + NADPH + H+ (R01775, EC 1.1.1.3). Catalysed by homoserine dehydrogenase: Hneap_1393.
4. L-Homoserine <=> O-Phospho-L-homoserine. ATP + L-Homoserine <=> ADP + O-Phospho-L-homoserine (R01771, EC 2.7.1.39). Catalysed by homoserine kinase type II: Hneap_1690.
5. O-Phospho-L-homoserine <=> L-Threonine. O-Phospho-L-homoserine + H2O <=> L-Threonine + Orthophosphate (R01466, EC 4.2.3.1). Catalysed by threonine synthase: Hneap_1395.

Pyrimidine deoxyribonucleotide biosynthesis, UDP => dTTP (module M00938, complete in this genome):
1. UDP <=> dUDP. Reaction R02018 (Hneap_1010, Hneap_1009), as in step 7 of module M00053.
2. dUDP <=> dUTP. Reaction R02331 (Hneap_2190), as in step 8 of module M00053.
3. dUTP <=> dUMP. dUTP + H2O <=> dUMP + Diphosphate (R02100, EC 3.6.1.23). Catalysed by dUTP diphosphatase: Hneap_0178.
4. dUMP <=> dTMP. dUMP + 5,10-Methylenetetrahydrofolate <=> Dihydrofolate + dTMP (R02101, EC 2.1.1.45). Catalysed by thymidylate synthase: Hneap_0901.
5. dTMP <=> dTDP. ATP + dTMP <=> ADP + dTDP (R02094, EC 2.7.4.9). Catalysed by dTMP kinase: Hneap_1918.
6. dTDP <=> dTTP. ATP + dTDP <=> ADP + dTTP (R02093, EC 2.7.4.6). Catalysed by nucleoside-diphosphate kinase: Hneap_2190.

Adenine ribonucleotide degradation, AMP => Urate (module M00958, complete in this genome):
1. AMP <=> IMP. Reaction R00181. No gene is listed for this step.
2. IMP <=> Inosine. IMP + H2O <=> Inosine + Orthophosphate (R01126, EC 3.1.3.5). Catalysed by 5'/3'-nucleotidase: Hneap_0546.
3. From the substrate of step 1: AMP <=> Adenosine. AMP + H2O <=> Adenosine + Orthophosphate (R00183, EC 3.1.3.5). Catalysed by 5'/3'-nucleotidase: Hneap_0546.
4. Adenosine <=> Inosine. Adenosine + H2O <=> Inosine + Ammonia (R01560, EC 3.5.4.4). Catalysed by purine-nucleoside/S-methyl-5'-thioadenosine phosphorylase / adenosine deaminase: Hneap_2033.
5. Inosine <=> Hypoxanthine. Inosine + Orthophosphate <=> Hypoxanthine + alpha-D-Ribose 1-phosphate (R01863, EC 2.4.2.1). Catalysed by purine-nucleoside/S-methyl-5'-thioadenosine phosphorylase / adenosine deaminase: Hneap_2033; purine/pyrimidine-nucleoside phosphorylase: Hneap_0400.
6. Hypoxanthine <=> Xanthine. Hypoxanthine + NAD+ + H2O <=> Xanthine + NADH + H+ (R01768, EC 1.17.1.4). Catalysed by xanthine dehydrogenase small subunit: Hneap_0860; xanthine dehydrogenase large subunit: Hneap_0859.
7. Xanthine <=> Urate. Xanthine + NAD+ + H2O <=> Urate + NADH + H+ (R02103, EC 1.17.1.4). Catalysed by xanthine dehydrogenase small subunit: Hneap_0860; xanthine dehydrogenase large subunit: Hneap_0859.

Guanine ribonucleotide biosynthesis, IMP => GDP,GTP (module M00050, complete in this genome):
1. IMP <=> Xanthosine 5'-phosphate. IMP + NAD+ + H2O <=> Xanthosine 5'-phosphate + NADH + H+ (R01130, EC 1.1.1.205). Catalysed by IMP dehydrogenase: Hneap_0609.
2. Xanthosine 5'-phosphate <=> GMP. ATP + Xanthosine 5'-phosphate + Ammonia <=> AMP + Diphosphate + GMP (R01230, EC 6.3.5.2). Catalysed by GMP synthase (glutamine-hydrolysing): Hneap_0610. Alternatively: ATP + Xanthosine 5'-phosphate + L-Glutamine + H2O <=> AMP + Diphosphate + GMP + L-Glutamate (R01231, EC 6.3.5.2). Catalysed by GMP synthase (glutamine-hydrolysing): Hneap_0610.
3. GMP <=> GDP. ATP + GMP <=> ADP + GDP (R00332, EC 2.7.4.8). Catalysed by guanylate kinase: Hneap_0035.
4. GDP <=> GTP. ATP + GDP <=> ADP + GTP (R00330, EC 2.7.4.6). Catalysed by nucleoside-diphosphate kinase: Hneap_2190.

Pyrimidine ribonucleotide biosynthesis, UMP => UDP/UTP,CDP/CTP (module M00052, complete in this genome):
1. UMP <=> UDP. ATP + UMP <=> ADP + UDP (R00158, EC 2.7.4.22). Catalysed by uridylate kinase: Hneap_1452.
2. UDP <=> UTP. ATP + UDP <=> ADP + UTP (R00156, EC 2.7.4.6). Catalysed by nucleoside-diphosphate kinase: Hneap_2190.
3. UTP <=> CTP. ATP + UTP + Ammonia <=> ADP + Orthophosphate + CTP (R00571, EC 6.3.4.2). Catalysed by CTP synthase: Hneap_0662. Alternatively: ATP + UTP + L-Glutamine + H2O <=> ADP + Orthophosphate + CTP + L-Glutamate (R00573, EC 6.3.4.2). Catalysed by CTP synthase: Hneap_0662.
4. CTP <=> CDP. ATP + CDP <=> ADP + CTP (R00570, EC 2.7.4.6). Catalysed by nucleoside-diphosphate kinase: Hneap_2190.

Ectoine biosynthesis, aspartate => ectoine (module M00033, complete in this genome):
1. L-Aspartate <=> 4-Phospho-L-aspartate. Reaction R00480 (Hneap_0358), as in step 1 of module M00016.
2. 4-Phospho-L-aspartate <=> L-Aspartate 4-semialdehyde. Reaction R02291 (Hneap_1715), as in step 2 of module M00016.
3. L-Aspartate 4-semialdehyde <=> L-2,4-Diaminobutanoate. L-Glutamate + L-Aspartate 4-semialdehyde <=> 2-Oxoglutarate + L-2,4-Diaminobutanoate (R06977, EC 2.6.1.76). Catalysed by diaminobutyrate-2-oxoglutarate transaminase: Hneap_0195, Hneap_2200.
4. L-2,4-Diaminobutanoate <=> N(gamma)-Acetyldiaminobutyrate. L-2,4-Diaminobutanoate + Acetyl-CoA <=> N(gamma)-Acetyldiaminobutyrate + CoA (R06978, EC 2.3.1.178). Catalysed by L-2,4-diaminobutyric acid acetyltransferase: Hneap_0194.
5. N(gamma)-Acetyldiaminobutyrate <=> Ectoine. N(gamma)-Acetyldiaminobutyrate <=> H2O + Ectoine (R06979, EC 4.2.1.108). Catalysed by L-ectoine synthase: Hneap_0196.

NAD biosynthesis, aspartate => quinolinate => NAD (module M00115, complete in this genome):
1. L-Aspartate <=> Iminoaspartate. L-Aspartate + Oxygen <=> Iminoaspartate + Hydrogen peroxide (R00481, EC 1.4.3.16). Catalysed by L-aspartate oxidase: Hneap_0700.
2. Iminoaspartate <=> Quinolinate. Quinolinate + 2 H2O + Orthophosphate <=> Iminoaspartate + Glycerone phosphate (R04292, EC 2.5.1.72). Catalysed by quinolinate synthase: Hneap_0476.
3. Quinolinate <=> Nicotinate D-ribonucleotide. Nicotinate D-ribonucleotide + Diphosphate + CO2 <=> Quinolinate + 5-Phospho-alpha-D-ribose 1-diphosphate (R03348, EC 2.4.2.19). Catalysed by nicotinate-nucleotide pyrophosphorylase (carboxylating): Hneap_2251.
4. Nicotinate D-ribonucleotide <=> Deamino-NAD+. ATP + Nicotinate D-ribonucleotide <=> Diphosphate + Deamino-NAD+ (R03005, EC 2.7.7.18). Catalysed by nicotinate-nucleotide adenylyltransferase: Hneap_1740.
5. Deamino-NAD+ <=> NAD+. ATP + Deamino-NAD+ + L-Glutamine + H2O <=> AMP + Diphosphate + NAD+ + L-Glutamate (R00257, EC 6.3.5.1). Catalysed by NAD+ synthase (glutamine-hydrolysing): Hneap_1990.

Coenzyme A biosynthesis, pantothenate => CoA (module M00120, complete in this genome):
1. Pantothenate <=> D-4'-Phosphopantothenate. ATP + Pantothenate <=> ADP + D-4'-Phosphopantothenate (R03018, EC 2.7.1.33). Catalysed by type III pantothenate kinase: Hneap_0308.
2. D-4'-Phosphopantothenate <=> (R)-4'-Phosphopantothenoyl-L-cysteine. CTP + D-4'-Phosphopantothenate + L-Cysteine <=> CMP + Diphosphate + (R)-4'-Phosphopantothenoyl-L-cysteine (R04231, EC 6.3.2.5). Catalysed by phosphopantothenoylcysteine decarboxylase / phosphopantothenate---cysteine ligase: Hneap_0177.
3. (R)-4'-Phosphopantothenoyl-L-cysteine <=> Pantetheine 4'-phosphate. (R)-4'-Phosphopantothenoyl-L-cysteine <=> Pantetheine 4'-phosphate + CO2 (R03269, EC 4.1.1.36). Catalysed by phosphopantothenoylcysteine decarboxylase / phosphopantothenate---cysteine ligase: Hneap_0177.
4. Pantetheine 4'-phosphate <=> Dephospho-CoA. ATP + Pantetheine 4'-phosphate <=> Diphosphate + Dephospho-CoA (R03035, EC 2.7.7.3). Catalysed by pantetheine-phosphate adenylyltransferase: Hneap_1557.
5. Dephospho-CoA <=> CoA. ATP + Dephospho-CoA <=> ADP + CoA (R00130, EC 2.7.1.24). Catalysed by dephospho-CoA kinase: Hneap_1582.

Biotin biosynthesis, pimeloyl-ACP/CoA => biotin (module M00123, complete in this genome):
1. Pimeloyl-[acyl-carrier protein] <=> 8-Amino-7-oxononanoate. Pimeloyl-[acyl-carrier protein] + L-Alanine <=> 8-Amino-7-oxononanoate + Acyl-carrier protein + CO2 (R10124, EC 2.3.1.47). Catalysed by 8-amino-7-oxononanoate synthase: Hneap_1508, Hneap_2068.
2. New starting compound: Pimeloyl-CoA <=> 8-Amino-7-oxononanoate. Pimeloyl-CoA + L-Alanine <=> 8-Amino-7-oxononanoate + CoA + CO2 (R03210, EC 2.3.1.47). Catalysed by 8-amino-7-oxononanoate synthase: Hneap_1508, Hneap_2068.
3. 8-Amino-7-oxononanoate <=> 7,8-Diaminononanoate. S-Adenosyl-L-methionine + 8-Amino-7-oxononanoate <=> S-Adenosyl-4-methylthio-2-oxobutanoate + 7,8-Diaminononanoate (R03231, EC 2.6.1.62). Catalysed by adenosylmethionine---8-amino-7-oxononanoate aminotransferase: Hneap_0419.
4. 7,8-Diaminononanoate <=> Dethiobiotin. ATP + 7,8-Diaminononanoate + CO2 <=> ADP + Orthophosphate + Dethiobiotin (R03182, EC 6.3.3.3). Catalysed by dethiobiotin synthetase: Hneap_1887.
